One subsystem of Model Exported from COBRA Toolbox (emilpaulitz/PCM), a genome-scale metabolic model of an organism or community that the file does not name: 5 reactions and 2 genes.

1. chorismate hydroxymutase, EC 5.4.4.2
   2 H+, proton + Chorismate + 2.85024 prot_Q9M9V6 -> Isochorismate  (chloroplast)
   Genes: At1g18870

2. chorismate hydroxymutase (reversible), EC 5.4.4.2
   Isochorismate + 9.62747 prot_Q9M9V6 -> 2 H+, proton + Chorismate  (chloroplast)
   Genes: At1g18870

3. chorismate hydroxymutase, EC 5.4.4.2
   2 H+, proton + Chorismate + 2.85887 prot_Q9S7H8 -> Isochorismate  (chloroplast)
   Genes: At1g74710

4. chorismate hydroxymutase (reversible), EC 5.4.4.2
   Isochorismate + 9.65664 prot_Q9S7H8 -> 2 H+, proton + Chorismate  (chloroplast)
   Genes: At1g74710

5. Isochorismate transporter, precursor for SA production
   Isochorismate [chloroplast] -> Isochorismate [cytosol]

Genes: At1g18870, At1g74710

Subsystem: Salicylic acid biosynthesis